SRR9275443.asm1 (Gibbons-Lab/2021_microbiome_course_data): Thiamine metabolism
Organism: an organism or community that the file does not name
4 reactions and 2 genes.
The model file names no subsystems; reactions are grouped by the subsystem or pathway that their identifiers have in BiGG, VMH, KEGG or MetaCyc, so a group may be only a fragment of its pathway.

- 5-amino-1-(5-phospho-D-ribosyl)imidazole + 2 H+ => 4-Amino-5-hydroxymethyl-2-methylpyrimidine + Glycolaldehyde + Phosphate in the cytosol. 4 amino 5 hydroxymethyl 2 methylpyrimidine synthetase, encoded by k141_33_145.
- H2O + Thiamin monophosphate => Phosphate + Thiamin in the cytosol. Thiamin phosphatase (EC 3.1.3.2), no gene assigned.
- H2O + Thiamin => 4-Amino-5-hydroxymethyl-2-methylpyrimidine + 4-Methyl-5-(2-hydroxyethyl)-thiazole + H+ in the cytosol. Thiaminase (EC 3.5.99.2), no gene assigned.
- L-Cysteine + 1-deoxy-D-xylulose + Oxidized ferredoxin + L-Tyrosine => 4-Hydroxy-benzyl alcohol + 4-Methyl-5-(2-hydroxyethyl)-thiazole + CO2 + Reduced ferredoxin + H2O + 2 H+ + Ammonium + Pyruvate in the cytosol. Thiazole synthesis from xylulose, encoded by k141_19_97.